One subsystem of AGORA2 Salmonella enterica subsp enterica serovar Infantis str SARB27, a genome-scale metabolic model of Salmonella enterica subsp enterica serovar Infantis str SARB27, version 2.01: 3 reactions and 4 genes.

1. Adenine Phosphoribosyltransferase, EC 2.4.2.7, 2.4.2.8
   Adenine + 5-Phospho-alpha-D-ribose 1-diphosphate → AMP + Diphosphate  (cytosol)
   Genes: SEENIN0B_RS09140 or WP_000127350.1
   Rhea 16612; KEGG R00190; MetaNetX MNXR95482

2. Guanine Phosphoribosyltransferase, EC 2.4.2.22, 2.4.2.7, 2.4.2.8
   Guanine + 5-Phospho-alpha-D-ribose 1-diphosphate → GMP + Diphosphate  (cytosol)
   Genes: SEENIN0B_RS07710 or SEENIN0B_RS08410
   Rhea 25427; KEGG R01229; MetaNetX MNXR100409

3. Hypoxanthine Phosphoribosyltransferase (Hypoxanthine), EC 2.4.2.8
   Hypoxanthine + 5-Phospho-alpha-D-ribose 1-diphosphate → IMP + Diphosphate  (cytosol)
   Genes: SEENIN0B_RS07710
   Rhea 17976; KEGG R01132; MetaNetX MNXR100752

Subsystem: Nucleotide salvage pathway